Nicotinate and nicotinamide metabolism in an organism or community that the file does not name
Subsystem of Zea_mays_SEED_model (pascalschlaepferprivate/fba_model_tests), a genome-scale metabolic model of an organism or community that the file does not name. It holds 20 reactions.
The model file names no subsystems; reactions are grouped by the subsystem or pathway that their identifiers have in BiGG, VMH, KEGG or MetaCyc, so a group may be only a fragment of its pathway.

reaction | equation | compartment | EC | gene rule | PMID
rxn00076_c0: NAD+ phosphohydrolase | H2O + NAD → AMP + 2 H+ + Nicotinamide ribonucleotide | cytosol_0 | 3.6.1.22, 3.6.1.9 | unknown gene | -
rxn00105_c0: ATP:nicotinamide-nucleotide adenylyltransferase | ATP + Nicotinamide ribonucleotide ⇌ NAD + PPi | cytosol_0 | 2.7.7.1, 2.7.7.18 | unknown gene | -
rxn00940_c0: Nicotinamide D-ribonucleotide phosphoribohydrolase | H2O + Nicotinamide ribonucleotide → H+ + ribose-5-phosphate + Nicotinamide | cytosol_0 | 3.2.2.14, 3.2.2.6 | unknown gene | -
rxn00938_c0: Nicotinamide amidohydrolase | H2O + Nicotinamide → NH3 + Niacin | cytosol_0 | 3.5.1.19, 3.5.1.4 | unknown gene | -
rxn01262_c0: S-Adenosyl-L-methionine:nicotinate N-methyltransferase | S-Adenosyl-L-methionine + Niacin ⇌ S-Adenosyl-homocysteine + Gynesine | cytosol_0 | 2.1.1.7 | unknown gene | -
rxn01265_c0: Nicotinate D ribonucleotide diphosphate phosphoribosyltransferase | PRPP + Niacin → PPi + Nicotinate ribonucleotide | cytosol_0 | 2.4.2.11 | unknown gene | -
rxn02155_c0: ATP:nicotinamide-nucleotide adenylyltransferase | ATP + Nicotinate ribonucleotide ⇌ PPi + Deamido-NAD | cytosol_0 | 2.7.7.1, 2.7.7.18 | unknown gene | -
rxn00138_c0: deamido NAD plus ammonia ligase AMP forming | ATP + NH3 + Deamido-NAD → NAD + PPi + AMP + 2 H+ | cytosol_0 | 6.3.1.5, 6.3.5.1 | unknown gene | -
rxn01670_c0: Nicotinamide ribonucleotide phosphohydrolase | H2O + Nicotinamide ribonucleotide ⇌ Phosphate + N-Ribosylnicotinamide | cytosol_0 | 3.1.3.5 | unknown gene | -
rxn00076_d0: NAD+ phosphohydrolase | H2O + NAD → AMP + 2 H+ + Nicotinamide ribonucleotide | stroma_0 | 3.6.1.22, 3.6.1.9 | unknown gene | -
rxn00077_c0: ATP:NAD+ 2'-phosphotransferase | ATP + NAD → NADP + ADP + H+ | cytosol_0 | 2.7.1.23 | unknown gene | -
rxn00077_d0: ATP:NAD+ 2'-phosphotransferase | ATP + NAD → NADP + ADP + H+ | stroma_0 | 2.7.1.23 | unknown gene | -
rxn00083_c0: NADPH:NAD+ oxidoreductase (B-specific) | NAD + NADPH ⇌ NADH + NADP | cytosol_0 | 1.6.1.1, 1.6.1.2, 1.6.1.3 | unknown gene | -
rxn00088_c0: NADP plus 2 phosphohydrolase | H2O + NADP ⇌ NAD + Phosphate | cytosol_0 | 3.1.3.-, 3.1.3.2 | unknown gene | -
rxn00338_c0: L aspartate oxygen oxidoreductase | O2 + L-Aspartate → H2O2 + H+ + Iminoaspartate | cytosol_0 | 1.4.3.16 | unknown gene | -
rxn02988_c0: glycerone phosphate iminosuccinate alkyltransferase cyclizing | 2 H2O + Phosphate + Quinolinate ⇌ Glycerone-phosphate + Iminoaspartate | cytosol_0 | 2.5.1.72 | unknown gene | -
rxn00338_d0: L aspartate oxygen oxidoreductase d0 | O2 + L-Aspartate → H2O2 + H+ + Iminoaspartate | stroma_0 | 1.4.3.16 | unknown gene | -
rxn02988_d0: glycerone phosphate iminosuccinate alkyltransferase cyclizing d0 | 2 H2O + Phosphate + Quinolinate ⇌ Glycerone-phosphate + Iminoaspartate | stroma_0 | 2.5.1.72 | unknown gene | -
rxn02402_c0: Nicotinate nucleotide pyrophosphate phosphoribosyltransferase carboxylating | H+ + PRPP + Quinolinate → CO2 + PPi + Nicotinate ribonucleotide | cytosol_0 | 2.4.2.19 | unknown gene | -
rxn02402_d0: Nicotinate nucleotide pyrophosphate phosphoribosyltransferase carboxylating d0 | H+ + PRPP + Quinolinate → CO2 + PPi + Nicotinate ribonucleotide | stroma_0 | 2.4.2.19 | unknown gene | -